ReBMPyr (HelgeMonsson/MasterThesis): Inorganic Ion Transport and Metabolism
Organism: Escherichia coli str. K-12 substr. MG1655
118 reactions and 86 genes.
The model file names no subsystems; reactions are grouped by the subsystem or pathway that their identifiers have in BiGG, VMH, KEGG or MetaCyc, so a group may be only a fragment of its pathway.

1. Silver transport out via proton antiport
   Silver [cytosol] + H+ [extracellular space] -> Silver [extracellular space] + H+ [cytosol]
   Genes: cusC [b0572] and cusB [b0574] and cusF [b0573] and cusA [b0575]

2. Aminoalkylphosphonate N-acetyltransferase
   Acetyl-CoA + Aminomethylphosphonate -> 2-N-acetamidomethylphosphonate + Coenzyme A  (cytosol)
   Genes: phnO [b4093]

3. Aerobactin reductase
   2 Aerobactin + Flavin adenine dinucleotide reduced -> 2 Aerobactin minus Fe3 + Flavin adenine dinucleotide oxidized + 2 Fe2+ + 2 H+  (cytosol)

4. Aerobactin secretion (to periplasm)
   Aerobactin minus Fe3 [cytosol] + H+ [periplasm] -> Aerobactin minus Fe3 [periplasm] + H+ [cytosol]

5. Iron (Fe+2) transport out via proton antiport (periplasm)
   Fe2+ [cytosol] + H+ [periplasm] -> Fe2+ [periplasm] + H+ [cytosol]
   Genes: fieF [b3915]

6. Iron (II) transport via ABC system (periplasm)
   ATP [cytosol] + Fe2+ [periplasm] + H2O [cytosol] -> ADP [cytosol] + Fe2+ [cytosol] + H+ [cytosol] + Phosphate [cytosol]
   Genes: feoB [b3409]

7. Iron (II) transport in via proton symport (periplasm)
   Fe2+ [periplasm] + H+ [periplasm] -> Fe2+ [cytosol] + H+ [cytosol]
   Genes: mntH [b2392]

8. Iron (+2) transport in via permease (no H+)
   Fe2+ [periplasm] -> Fe2+ [cytosol]
   Genes: zupT [b3040]

9. Ferroxidase, EC 1.16.3.1
   4 Fe2+ + 4 H+ + O2 -> 4 Fe3+ + 2 H2O  (periplasm)
   Genes: cueO [b0123] or bfr [b3336]

10. Iron (III) transport via ABC system (periplasm to cytoplasm), EC 3.6.3.30
   ATP [cytosol] + Fe3+ [periplasm] + H2O [cytosol] -> ADP [cytosol] + Fe3+ [cytosol] + H+ [cytosol] + Phosphate [cytosol]

11. Aerobactin reductase
   2 Aerobactin + Reduced FMN -> 2 Aerobactin minus Fe3 + 2 Fe2+ + FMN + 2 H+  (cytosol)

12. Aerobactin reductase
   2 Aerobactin + Reduced riboflavin -> 2 Aerobactin minus Fe3 + 2 Fe2+ + 2 H+ + Riboflavin  (cytosol)

13. Aerobactin Fe-loading reaction (spontaneous)
   Aerobactin minus Fe3 + Fe3+ -> Aerobactin  (extracellular space)
   Genes: none (spontaneous)

14. Calcium (Ca+2) transport out via proton antiport (periplasm)
   Calcium [cytosol] + H+ [periplasm] -> Calcium [periplasm] + H+ [cytosol]
   Genes: chaA [b1216]

15. Calcium / sodium antiporter (1:1)
   Calcium [cytosol] + Sodium [periplasm] <-> Calcium [periplasm] + Sodium [cytosol]
   Genes: yrbG [b3196]

16. Chloride transport out via proton antiport (2:1) (periplasm)
   2 Chloride [periplasm] + H+ [cytosol] -> 2 Chloride [cytosol] + H+ [periplasm]
   Genes: clcA [b0155]

17. Chloride ion transport in via diffusion (periplasm)
   Chloride [periplasm] -> Chloride [cytosol]
   Genes: clcB [b1592]

18. Coprogen(Fe(III)) reductase
   2 Coprogen + Flavin adenine dinucleotide reduced -> 2 Coprogen unloaded (no Fe(III)) + Flavin adenine dinucleotide oxidized + 2 Fe2+ + 2 H+  (cytosol)

19. Coprogen unloaded secretion
   Coprogen unloaded (no Fe(III)) [cytosol] + H+ [periplasm] -> Coprogen unloaded (no Fe(III)) [periplasm] + H+ [cytosol]

20. Coprogen unloaded secretion (extracellular)
   Coprogen unloaded (no Fe(III)) [periplasm] + H+ [periplasm] -> Coprogen unloaded (no Fe(III)) [extracellular space] + H+ [cytosol]

21. Coprogen Fe-loading reaction (spontaneaous)
   Coprogen unloaded (no Fe(III)) + Fe3+ -> Coprogen  (extracellular space)
   Genes: none (spontaneous)

22. Coprogen(Fe(III)) reductase
   2 Coprogen + Reduced FMN -> 2 Coprogen unloaded (no Fe(III)) + 2 Fe2+ + FMN + 2 H+  (cytosol)

23. Coprogen(Fe(III)) reductase
   2 Coprogen + Reduced riboflavin -> 2 Coprogen unloaded (no Fe(III)) + 2 Fe2+ + 2 H+ + Riboflavin  (cytosol)

24. Copper (Cu +1) ABC transporter (periplasm), EC 3.6.3.54
   ATP [cytosol] + Cu+ [cytosol] + H2O [cytosol] -> ADP [cytosol] + Cu+ [periplasm] + H+ [cytosol] + Phosphate [cytosol]
   Genes: copA [b0484]

25. Cuprous Oxidase (Cu+1), EC 1.16.3
   4 Cu+ + 4 H+ + O2 -> 4 Copper + 2 H2O  (periplasm)
   Genes: cueO [b0123]

26. Copper transport in via permease (no H+)
   Copper [periplasm] -> Copper [cytosol]
   Genes: zupT [b3040]

27. Copper (Cu+2) ABC transporter (periplasm), EC 3.6.3, 3.6.3.4
   ATP [cytosol] + Copper [cytosol] + H2O [cytosol] -> ADP [cytosol] + Copper [periplasm] + H+ [cytosol] + Phosphate [cytosol]
   Genes: zntA [b3469]

28. Cyanide sulfurtransferase (periplasmic), EC 2.8.1.1
   Hydrogen cyanide + Thiosulfate -> H+ + Sulfite + Thiocyanate  (periplasm)
   Genes: pspE [b1308]

29. 23dhbsz3 Fe III transport via ABC system periplasm
   ATP [cytosol] + 2-3-dihydroxybenzoylserine trimer-Fe-III [periplasm] + H2O [cytosol] -> ADP [cytosol] + 2-3-dihydroxybenzoylserine trimer-Fe-III [cytosol] + H+ [cytosol] + Phosphate [cytosol]
   Genes: fepC [b0588] and fepG [b0589] and fepD [b0590] and fepB [b0592]

30. Fe(III)-(2,3-dihydroxybenzoylserine)3 reductase via NADPH
   2 2-3-dihydroxybenzoylserine trimer-Fe-III + Nicotinamide adenine dinucleotide phosphate - reduced -> 2 2-3-dihydroxybenzoylserine trimer + 2 Fe2+ + 3 H+ + Nicotinamide adenine dinucleotide phosphate  (cytosol)
   Genes: nfeF [b3070]

31. FMNH2-dependent monooxygenase, EC 1.14.14.5
   Reduced FMN + Isethionic acid + O2 -> FMN + Glycolaldehyde + H2O + H+ + Sulfite  (cytosol)
   Genes: ssuD [b0935]

32. FMNH2-dependent monooxygenase (methanesulfonate), EC 1.14.14.34, 1.14.14.5, 1.14.14.
   Reduced FMN + Methanesulfonate + O2 -> Formaldehyde + FMN + H2O + H+ + Sulfite  (cytosol)
   Genes: ssuD [b0935]

33. FMNH2-dependent monooxygenase (ethanesulfonate)
   Ethanesulfonate + Reduced FMN + O2 -> Acetaldehyde + FMN + H2O + H+ + Sulfite  (cytosol)
   Genes: ssuD [b0935]

34. FMNH2-dependent monooxygenase (butanesulfonate), EC 1.14.14.5
   Butanesulfonate + Reduced FMN + O2 -> Butanal + FMN + H2O + H+ + Sulfite  (cytosol)
   Genes: ssuD [b0935]

35. FMNH2-dependent monooxygenase (sulfoacetate)
   Reduced FMN + O2 + Sulfoacetate -> FMN + Glyoxylate + H2O + H+ + Sulfite  (cytosol)
   Genes: ssuD [b0935]

36. Ferric-dicitrate reductase via nadph
   2 Fe(III)dicitrate + Nicotinamide adenine dinucleotide phosphate - reduced -> 4 Citrate + 2 Fe2+ + H+ + Nicotinamide adenine dinucleotide phosphate  (cytosol)
   Genes: nfeF [b3070]

37. Iron transport from ferric-dicitrate via ABC system (periplasm)
   ATP [cytosol] + Fe(III)dicitrate [periplasm] + H2O [cytosol] -> ADP [cytosol] + 2 Citrate [cytosol] + Fe3+ [cytosol] + H+ [cytosol] + Phosphate [cytosol]
   Genes: fecE [b4287] and fecD [b4288] and fecC [b4289] and fecB [b4290]

38. Dicitrate Fe(III) binding (spontaneous)
   2 Citrate + Fe3+ -> Fe(III)dicitrate  (extracellular space)
   Genes: none (spontaneous)

39. Ferric-dicitrate transport via ABC system (periplasm)
   ATP [cytosol] + Fe(III)hydroxamate [periplasm] + H2O [cytosol] -> ADP [cytosol] + Fe(III)hydroxamate [cytosol] + H+ [cytosol] + Phosphate [cytosol]
   Genes: fhuC [b0151] and fhuD [b0152] and fhuB [b0153]

40. Fe(III)hydroxamate reductase
   Flavin adenine dinucleotide reduced + 2 Fe(III)hydroxamate -> Flavin adenine dinucleotide oxidized + 2 Fe2+ + 2 Fe(III)hydoxamate, unloaded + 2 H+  (cytosol)

41. Fe(III)hydroxamate unloaded secretion
   Fe(III)hydoxamate, unloaded [cytosol] + H+ [periplasm] -> Fe(III)hydoxamate, unloaded [periplasm] + H+ [cytosol]

42. Fe(III)hydroxamate unloaded secretion (extracellular)
   Fe(III)hydoxamate, unloaded [periplasm] + H+ [periplasm] -> Fe(III)hydoxamate, unloaded [extracellular space] + H+ [cytosol]

43. Fe(III) hydroxamate Fe-loading reaction (spontaneaous)
   Fe3+ + Fe(III)hydoxamate, unloaded -> Fe(III)hydroxamate  (extracellular space)
   Genes: none (spontaneous)

44. Fe(III)hydroxamate reductase
   2 Fe(III)hydroxamate + Reduced FMN -> 2 Fe2+ + 2 Fe(III)hydoxamate, unloaded + FMN + 2 H+  (cytosol)

45. Fe(III)hydroxamate reductase
   2 Fe(III)hydroxamate + Reduced riboflavin -> 2 Fe2+ + 2 Fe(III)hydoxamate, unloaded + 2 H+ + Riboflavin  (cytosol)

46. Ferrichrome transport via ABC system (periplasm), EC 3.6.3.34
   ATP [cytosol] + Ferrichrome [periplasm] + H2O [cytosol] -> ADP [cytosol] + Ferrichrome [cytosol] + H+ [cytosol] + Phosphate [cytosol]
   Genes: fhuB [b0153] and fhuD [b0152] and fhuC [b0151]

47. Ferrichrome reductase
   Flavin adenine dinucleotide reduced + 2 Ferrichrome -> Flavin adenine dinucleotide oxidized + 2 Fe2+ + 2 Ferrichrome minus Fe(III) + 2 H+  (cytosol)

48. Ferrichrome (minus Fe) secretion (to periplasm)
   Ferrichrome minus Fe(III) [cytosol] + H+ [periplasm] -> Ferrichrome minus Fe(III) [periplasm] + H+ [cytosol]

49. Ferrichrome (minus Fe) secretion (to extracellular)
   Ferrichrome minus Fe(III) [periplasm] + H+ [periplasm] -> Ferrichrome minus Fe(III) [extracellular space] + H+ [cytosol]

50. Ferrichrome Fe(III)-loading reaction (spontaneous)
   Fe3+ + Ferrichrome minus Fe(III) -> Ferrichrome  (extracellular space)
   Genes: none (spontaneous)

51. Ferrichrome reductase
   2 Ferrichrome + Reduced FMN -> 2 Fe2+ + 2 Ferrichrome minus Fe(III) + FMN + 2 H+  (cytosol)

52. Ferrichrome reductase
   2 Ferrichrome + Reduced riboflavin -> 2 Fe2+ + 2 Ferrichrome minus Fe(III) + 2 H+ + Riboflavin  (cytosol)

53. Fe-enterobactin transport via ABC system (periplasm), EC 3.6.3.34
   ATP [cytosol] + Fe-enterobactin [periplasm] + H2O [cytosol] -> ADP [cytosol] + Fe-enterobactin [cytosol] + H+ [cytosol] + Phosphate [cytosol]
   Genes: fepG [b0589] and fepB [b0592] and fepD [b0590] and fepC [b0588]

54. Enterochelin Esterase (Fe containing)
   Fe-enterobactin + H2O -> 2-3-dihydroxybenzoylserine trimer-Fe-III  (cytosol)
   Genes: fes [b0585]

55. Fe-enterobactin reduction (Fe(III)-unloading)
   Flavin adenine dinucleotide reduced + 2 Fe-enterobactin -> 2 Enterochelin + Flavin adenine dinucleotide oxidized + 2 Fe2+ + 2 H+  (cytosol)

56. Enterochelin Esterase, EC 3.1.1
   Enterochelin + 3 H2O -> 3 2,3-dihydroxybenzoylserine + 3 H+  (cytosol)
   Genes: fes [b0585]

57. Fe-enterobactin reduction (Fe(III)-unloading)
   2 Fe-enterobactin + Reduced FMN -> 2 Enterochelin + 2 Fe2+ + FMN + 2 H+  (cytosol)

58. Fe-enterobactin reduction (Fe(III)-unloading)
   2 Fe-enterobactin + Reduced riboflavin -> 2 Enterochelin + 2 Fe2+ + 2 H+ + Riboflavin  (cytosol)

59. Fe-enterobactin reduction via nadph
   2 Fe-enterobactin + Nicotinamide adenine dinucleotide phosphate - reduced -> 2 Enterochelin + 2 Fe2+ + H+ + Nicotinamide adenine dinucleotide phosphate  (cytosol)
   Genes: nfeF [b3070]

60. Enterochelin transport (secretion periplasm)
   Enterochelin [periplasm] + H+ [periplasm] -> Enterochelin [extracellular space] + H+ [cytosol]
   Genes: tolC [b3035]

61. Enterobactin Fe(III) binding (spontaneous)
   Enterochelin + Fe3+ -> Fe-enterobactin  (extracellular space)
   Genes: none (spontaneous)

62. Ferroxamine transport via ABC system (periplasm)
   ATP [cytosol] + Generic ferrioxamine-Fe-III [periplasm] + H2O [cytosol] -> ADP [cytosol] + Generic ferrioxamine-Fe-III [cytosol] + H+ [cytosol] + Phosphate [cytosol]
   Genes: fhuD [b0152] and fhuB [b0153] and fhuC [b0151]

63. Ferroxamine reductase
   Flavin adenine dinucleotide reduced + 2 Generic ferrioxamine-Fe-III -> Flavin adenine dinucleotide oxidized + 2 Fe2+ + 2 Ferroxamine minus Fe(3) + 2 H+  (cytosol)
   Genes: fhuF [b4367]

64. Ferroxamine (minus Fe3) secretion (to periplasm)
   Ferroxamine minus Fe(3) [cytosol] + H+ [periplasm] -> Ferroxamine minus Fe(3) [periplasm] + H+ [cytosol]

65. Ferroxamine (minus Fe3) secretion (to extracellular)
   Ferroxamine minus Fe(3) [periplasm] + H+ [periplasm] -> Ferroxamine minus Fe(3) [extracellular space] + H+ [cytosol]

66. Ferroxamine Fe3-loading reaction (spontaneous)
   Fe3+ + Ferroxamine minus Fe(3) -> Generic ferrioxamine-Fe-III  (extracellular space)
   Genes: none (spontaneous)

67. Ferroxamine reductase
   2 Generic ferrioxamine-Fe-III + Reduced FMN -> 2 Fe2+ + 2 Ferroxamine minus Fe(3) + FMN + 2 H+  (cytosol)
   Genes: fhuF [b4367]

68. Ferroxamine reductase
   2 Generic ferrioxamine-Fe-III + Reduced riboflavin -> 2 Fe2+ + 2 Ferroxamine minus Fe(3) + 2 H+ + Riboflavin  (cytosol)
   Genes: fhuF [b4367]

69. Hydrogen sulfide oxidation
   Hydrogen sulfide + 2 O2 -> 2 H+ + Sulfate  (cytosol)

70. Mercury (Hg+2) ABC transporter (periplasm)
   ATP [cytosol] + H2O [cytosol] + Mercury charged 2 [cytosol] -> ADP [cytosol] + H+ [cytosol] + Mercury charged 2 [periplasm] + Phosphate [cytosol]
   Genes: zntA [b3469]

71. Mercury (Hg+2) transport out via proton antiport (periplasm)
   H+ [periplasm] + Mercury charged 2 [cytosol] -> H+ [cytosol] + Mercury charged 2 [periplasm]
   Genes: fieF [b3915]

72. Magnesium (Mg+2) transport in/out via proton antiport (periplasm)
   2 H+ [cytosol] + Magnesium [periplasm] <-> 2 H+ [periplasm] + Magnesium [cytosol]

73. Magnesium (+2) transport in via diffusion
   Magnesium [periplasm] -> Magnesium [cytosol]
   Genes: corA [b3816]

74. Magnesium (Mg+2) ABC transporter (ubtake, periplasm), EC 3.6.3.2
   ATP [cytosol] + H2O [cytosol] + Magnesium [periplasm] -> ADP [cytosol] + H+ [cytosol] + Magnesium [cytosol] + Phosphate [cytosol]
   Genes: mgtA [b4242]

75. Molybdate transport via ABC system (periplasm), EC 3.6.3.29
   ATP [cytosol] + H2O [cytosol] + Molybdate [periplasm] -> ADP [cytosol] + H+ [cytosol] + Molybdate [cytosol] + Phosphate [cytosol]
   Genes: (modB [b0764] and modC [b0765] and modA [b0763]) or (cysA [b2422] and cysW [b2423] and cysU [b2424] and sbp [b3917]) or (cysP [b2425] and cysA [b2422] and cysW [b2423] and cysU [b2424])

76. Nitrious oxide transport (diffusion)
   Nitrous oxide [periplasm] <-> Nitrous oxide [cytosol]
   Genes: none (spontaneous)

77. Sodium proton antiporter (H:NA is 1.5) (periplasm)
   3 H+ [periplasm] + 2 Sodium [cytosol] -> 3 H+ [cytosol] + 2 Sodium [periplasm]
   Genes: nhaB [b1186]

78. Sodium proton antiporter (H:NA is 2) (periplasm)
   2 H+ [periplasm] + Sodium [cytosol] -> 2 H+ [cytosol] + Sodium [periplasm]
   Genes: nhaA [b0019]

79. Sodium transport out via proton antiport (cytoplasm to periplasm)
   H+ [periplasm] + Sodium [cytosol] -> H+ [cytosol] + Sodium [periplasm]
   Genes: mdfA [b0842] or chaA [b1216]

80. Ammonia reversible transport (periplasm)
   Ammonium [periplasm] <-> Ammonium [cytosol]
   Genes: amtB [b0451] (can also be spontaneous)

81. NO transport (diffusion)
   Nitric oxide [periplasm] <-> Nitric oxide [cytosol]
   Genes: none (spontaneous)

82. O2 transport via diffusion (periplasm)
   O2 [periplasm] <-> O2 [cytosol]
   Genes: none (spontaneous)

83. Phosphate reversible transport via symport (periplasm)
   H+ [periplasm] + Phosphate [periplasm] -> H+ [cytosol] + Phosphate [cytosol]
   Genes: pitA [b3493] or pitB [b2987]

84. Phosphate export via facillated diffusion (periplasm)
   Phosphate [cytosol] -> Phosphate [periplasm]
   Genes: yjbB [b4020]

85. Phosphate transport via ABC system (uptake, periplasm), EC 3.6.3.27
   ATP [cytosol] + H2O [cytosol] + Phosphate [periplasm] -> ADP [cytosol] + H+ [cytosol] + 2 Phosphate [cytosol]
   Genes: pstB [b3725] and pstC [b3727] and pstS [b3728] and pstA [b3726]

86. Selenatenate transport via ABC system (periplasm)
   ATP [cytosol] + H2O [cytosol] + Selenate [periplasm] -> ADP [cytosol] + H+ [cytosol] + Phosphate [cytosol] + Selenate [cytosol]
   Genes: (cysW [b2423] and cysA [b2422] and cysP [b2425] and cysU [b2424]) or (cysW [b2423] and cysA [b2422] and sbp [b3917] and cysU [b2424])

87. Selenate reductase
   Menaquinol 8 + Selenate -> H2O + Menaquinone 8 + Selenite  (cytosol)
   Genes: ynfG [b1589] and ynfH [b1590] and ynfF [b1588] and ynfE [b1587]

88. Selenate glutathione reductase
   4 Reduced glutathione + 2 H+ + Selenite -> Selenodiglutathione + Oxidized glutathione + 3 H2O  (cytosol)

89. Selenate glutathione reductase II
   Selenodiglutathione + H+ + Nicotinamide adenine dinucleotide phosphate - reduced -> Glutathiolselenolate + Reduced glutathione + Nicotinamide adenine dinucleotide phosphate  (cytosol)

90. Selenate glutathione reductase III
   Glutathiolselenolate + Nicotinamide adenine dinucleotide phosphate - reduced -> Reduced glutathione + Nicotinamide adenine dinucleotide phosphate + Selenide  (cytosol)

91. Arsenate reductase, EC 1.20.4.1
   Arsenate + 2 Reduced glutathione -> Arsenite + Oxidized glutathione + H2O  (cytosol)
   Genes: grxB [b1064] and arsC [b3503]

92. Selenite ABC transporter (periplasm)
   ATP [cytosol] + H2O [cytosol] + Selenite [periplasm] -> ADP [cytosol] + H+ [cytosol] + Phosphate [cytosol] + Selenite [cytosol]
   Genes: (cysW [b2423] and cysA [b2422] and cysP [b2425] and cysU [b2424]) or (cysW [b2423] and cysA [b2422] and sbp [b3917] and cysU [b2424])

93. SO2 transport via diffusion (periplasm)
   Sulfur dioxide [periplasm] <-> Sulfur dioxide [cytosol]
   Genes: none (spontaneous)

94. Sulfate transport in via proton symport (periplasm to cytoplasm)
   H+ [periplasm] + Sulfate [periplasm] -> H+ [cytosol] + Sulfate [cytosol]
   Genes: cysZ [b2413]

95. Sulfate transport via ABC system (periplasm), EC 3.6.3.25
   ATP [cytosol] + H2O [cytosol] + Sulfate [periplasm] -> ADP [cytosol] + H+ [cytosol] + Phosphate [cytosol] + Sulfate [cytosol]
   Genes: (cysW [b2423] and cysU [b2424] and cysA [b2422] and cysP [b2425]) or (modB [b0764] and modC [b0765] and modA [b0763]) or (cysA [b2422] and cysW [b2423] and cysU [b2424] and sbp [b3917])

96. Thiosulfate transport via ABC system (periplasm), EC 3.6.3.25
   ATP [cytosol] + H2O [cytosol] + Thiosulfate [periplasm] -> ADP [cytosol] + H+ [cytosol] + Phosphate [cytosol] + Thiosulfate [cytosol]
   Genes: (cysW [b2423] and cysA [b2422] and cysU [b2424] and sbp [b3917]) or (cysA [b2422] and cysP [b2425] and cysU [b2424] and cysW [b2423])

97. Tungstate transport via ABC system (periplasm), EC 3.6.3.55
   ATP [cytosol] + H2O [cytosol] + Tungstate [periplasm] -> ADP [cytosol] + H+ [cytosol] + Phosphate [cytosol] + Tungstate [cytosol]
   Genes: modB [b0764] and modC [b0765] and modA [b0763]

98. Cadmium (Cd+2) ABC transporter (periplasm), EC 3.6.3.3, 3.6.3.46
   ATP [cytosol] + Cadmium [cytosol] + H2O [cytosol] -> ADP [cytosol] + Cadmium [periplasm] + H+ [cytosol] + Phosphate [cytosol]
   Genes: zntA [b3469]

99. Cadmium (+2) transport in via permease (no H+)
   Cadmium [periplasm] -> Cadmium [cytosol]
   Genes: zupT [b3040]

100. Cadmium (Cd+2) transport out via proton antiport (periplasm)
   Cadmium [cytosol] + H+ [periplasm] -> Cadmium [periplasm] + H+ [cytosol]
   Genes: fieF [b3915] or zitB [b0752]

101. Cobalt (Co+2) ABC transporter (periplasm)
   ATP [cytosol] + Co2+ [cytosol] + H2O [cytosol] -> ADP [cytosol] + Co2+ [periplasm] + H+ [cytosol] + Phosphate [cytosol]
   Genes: zntA [b3469]

102. Cobalt transport in via permease (no H+)
   Co2+ [periplasm] -> Co2+ [cytosol]
   Genes: zupT [b3040] or corA [b3816]

103. Cobalt (Co+2) transport out via proton antiport (periplasm)
   Co2+ [cytosol] + H+ [periplasm] -> Co2+ [periplasm] + H+ [cytosol]
   Genes: zitB [b0752] or fieF [b3915]

104. Potassium ABC transporter (periplasm), EC 3.6.3.10, 3.6.3.12
   ATP [cytosol] + H2O [cytosol] + Potassium [periplasm] -> ADP [cytosol] + H+ [cytosol] + Potassium [cytosol] + Phosphate [cytosol]
   Genes: (kdpA [b0698] and kdpB [b0697] and kdpC [b0696]) or (kdpA [b0698] and kdpC [b0696] and kdpB [b0697] and kdpF [b4513])

105. Potassium transport out via proton antiport (periplasm)
   H+ [periplasm] + Potassium [cytosol] -> H+ [cytosol] + Potassium [periplasm]
   Genes: kefB [b3350] or kefC [b0047] or chaA [b1216] or mdfA [b0842]

106. Potassium transport in via proton symport (periplasm)
   H+ [periplasm] + Potassium [periplasm] -> H+ [cytosol] + Potassium [cytosol]
   Genes: (trkH [b3849] and sapD [b1291] and trkA [b3290]) or kch [b1250] or (sapD [b1291] and trkG [b1363] and trkA [b3290]) or kup [b3747]

107. Manganese (Mn+2) transport out via proton antiport (periplasm)
   H+ [periplasm] + Manganese [cytosol] -> H+ [cytosol] + Manganese [periplasm]
   Genes: fieF [b3915] or zitB [b0752]

108. Manganese transport in via permease (no H+)
   Manganese [periplasm] -> Manganese [cytosol]
   Genes: zupT [b3040]

109. Nickle (Ni+2) ABC transporter (periplasm), EC 3.6.3.24
   ATP [cytosol] + H2O [cytosol] + Nickel [cytosol] -> ADP [cytosol] + H+ [cytosol] + Nickel [periplasm] + Phosphate [cytosol]
   Genes: zntA [b3469]

110. Nickel (+2) transport in via permease (no H+)
   Nickel [periplasm] -> Nickel [cytosol]
   Genes: corA [b3816]

111. Nickle (Ni+2) transport out via proton antiport (periplasm)
   H+ [periplasm] + Nickel [cytosol] -> H+ [cytosol] + Nickel [periplasm]
   Genes: fieF [b3915] or zitB [b0752]

112. Nickel transport via ABC system (uptake, periplasm), EC 3.6.3.24
   ATP [cytosol] + H2O [cytosol] + Nickel [periplasm] -> ADP [cytosol] + H+ [cytosol] + Nickel [cytosol] + Phosphate [cytosol]
   Genes: (nikE [b3480] and nikA [b3476] and nikD [b3479] and nikB [b3477] and nikC [b3478]) or mgtA [b4242]

113. Nitrite transport in via proton symport, reversible (periplasm)
   H+ [periplasm] + Nitrite [periplasm] <-> H+ [cytosol] + Nitrite [cytosol]
   Genes: narK [b1223] or nirC [b3367]

114. Nitrate transport in via nitrite antiport (periplasm)
   Nitrite [cytosol] + Nitrate [periplasm] -> Nitrite [periplasm] + Nitrate [cytosol]
   Genes: narK [b1223] or narU [b1469]

115. Zinc (Zn+2) ABC transporter, efflux (periplasm), EC 3.6.3.5
   ATP [cytosol] + H2O [cytosol] + Zinc [cytosol] -> ADP [cytosol] + H+ [cytosol] + Phosphate [cytosol] + Zinc [periplasm]
   Genes: zntA [b3469]

116. Zinc transport in via permease (no H+)
   Zinc [periplasm] -> Zinc [cytosol]
   Genes: zupT [b3040]

117. Zinc (Zn+2) transport out via proton antiport (periplasm)
   H+ [periplasm] + Zinc [cytosol] -> H+ [cytosol] + Zinc [periplasm]
   Genes: fieF [b3915] or zitB [b0752]

118. Zinc (Zn+2) transport via ABC system (periplasm), EC 3.6.3.5
   ATP [cytosol] + H2O [cytosol] + Zinc [periplasm] -> ADP [cytosol] + H+ [cytosol] + Phosphate [cytosol] + Zinc [cytosol]
   Genes: znuB [b1859] and znuC [b1858] and znuA [b1857]